525381.4 (emmamglass/PATHGENN): Vitamin B6 metabolism
Organism: Streptococcus pneumoniae TCH8431/19A
7 reactions and 4 genes.
The model file names no subsystems; reactions are grouped by the subsystem or pathway that their identifiers have in BiGG, VMH, KEGG or MetaCyc, so a group may be only a fragment of its pathway.
Identifiers like gma:AciX8_4547 are KEGG genes, often of other species, which seem to stand in for this genome's matching genes.

reaction | equation | compartment | EC | gene rule | PMID
rxn38275_c: PYRIDOXINE-4-DEHYDROGENASE-RXN | Pyridoxol + NADP <=> Pyridoxal + NADPH + H+ | cytosol | 1.1.1.65 | gma:AciX8_4547 | -
rxn38691_c: Rxnbwi-11.D | ATP + Pyridoxal <=> Pyridoxal phosphate + ADP + H+ | cytosol | 2.7.1.35 | snt:SPT_1536 | -
rxn03446_c: O-Phospho-4-hydroxy-L-threonine phospho-lyase (adding water) | 4-(Phosphonooxy)-threonine + H2O => 4-Hydroxy-L-threonine + Phosphate | cytosol | 4.2.3.1 | snt:SPT_2061 | -
rxn03951_c: NAD-dependent threonine 4-phosphate dehydrogenase | NAD + 4-(Phosphonooxy)-threonine <=> 2-Amino-3-oxo-4-phosphonooxybutyrate + NADH + H+ | cytosol | 1.1.1.262 | rhj:HZY79_12550 | -
rxn05116_c: rxn05116 | H+ + 2-Amino-3-oxo-4-phosphonooxybutyrate => 3-Amino-2-oxopropyl phosphate + CO2 | cytosol | - | rhj:HZY79_12550 | -
rxn38692_c: 2.7.1.35 (Plastidal) | ATP + Pyridoxol <=> Pyridoxine phosphate + ADP + H+ | cytosol | 2.7.1.-, 2.7.1.35 | snt:SPT_1536 | -
rxn38694_c: 2.7.1.35 (Plastidal) | PM + ATP <=> Pyridoxamine phosphate + ADP + H+ | cytosol | 2.7.1.35 | snt:SPT_1536 | -